Degradation of aromatic compounds - Thermoanaerobacter sp. X514
KEGG pathway tex01220
Organism: Thermoanaerobacter sp. X514 (Prokaryotes > Bacteria > Clostridia > Thermoanaerobacter)
The steps and any description are KEGG's general ones. This genome's genes are matched to them by orthology.
Class: Pathway map

## Reactions
  Acetaldehyde => Acetyl-CoA. Acetaldehyde + CoA + NAD+ <=> Acetyl-CoA + NADH + H+ (R00228, EC 1.2.1.10). Catalysed by acetaldehyde dehydrogenase / alcohol dehydrogenase: Teth514_0627.
  1-Hydroxymethylnaphthalene => 1-Naphthaldehyde. 1-Hydroxymethylnaphthalene + NAD+ <=> 1-Naphthaldehyde + NADH + H+ (R06917, EC 1.1.1.1). Catalysed by acetaldehyde dehydrogenase / alcohol dehydrogenase: Teth514_0627; alcohol dehydrogenase: Teth514_1935.
  (2-Naphthyl)methanol => 2-Naphthaldehyde. (2-Naphthyl)methanol + NAD+ <=> 2-Naphthaldehyde + NADH + H+ (R06927, EC 1.1.1.1). Catalysed by acetaldehyde dehydrogenase / alcohol dehydrogenase: Teth514_0627; alcohol dehydrogenase: Teth514_1935.
